Sphingolipid metabolism in Escherichia coli 5 2239
Subsystem of AGORA2 Escherichia coli 5 2239, a genome-scale metabolic model of Escherichia coli 5 2239, version 2.01. It holds 13 reactions and 8 genes.

1. N-Acetyl-D-galactosaminyl-(N-acetylneuraminyl)-D-galactosyl-D-glucosylceramide Hydrolase
   N-Acetyl-D-galactosaminyl-1,4-beta-N-acetylneuraminyl-2,3-alpha-D- galactosyl-1,4-beta-D-glucosylceramide + Water ⇌ N-acetylneuraminate + GA2  (cytosol)
   Genes: WP_000871478.1

2. (N-Acetylneuraminyl)-D-galactosyl-D-glucosylceramide hydrolase
   beta-D-Galactosyl-1,4-beta-D-glucosylceramide + N-acetylneuraminate ⇌ alpha-N-acetylneuraminosyl-(2->3)-beta-D-galactosyl-(1->4)-beta-D-glucosylceramide(1-) + Water  (cytosol)
   Genes: WP_000871478.1

3. beta-D-Galactosyl-1,4-beta-D-glucosylceramide galactohydrolase
   beta-D-Galactosyl-1,4-beta-D-glucosylceramide + Water ⇌ D-Galactose + D-glucosyl-N-acylsphingosine  (cytosol)
   Genes: BD27_RS03625 or WP_000177948.1

4. beta-D-Galactosyl-1,4-beta-D-glucosylceramide galactohydrolase
   beta-D-Galactosyl-1,4-beta-D-glucosylceramide + Water ⇌ beta D-Galactose + D-glucosyl-N-acylsphingosine  (cytosol)
   Genes: BD27_RS03625 or WP_000177948.1

5. Phosphatidate Phosphatase, EC 3.1.3.4
   ceramide 1-phosphate(2-) + Water → N-acylsphingosine + hydrogenphosphate  (cytosol)
   Genes: WP_001302045.1

6. Sphingomyelin Synthase (Homo Sapiens)
   N-acylsphingosine + Phosphatidylcholine → diglyceride + sphingomyelin betaine  (cytosol)
   Genes: WP_000461646.1

7. Sphingomyelin Phosphodiesterase, EC 3.1.4.12
   Water + sphingomyelin betaine → choline phosphate(1-) + N-acylsphingosine + proton  (cytosol)
   Genes: BD27_RS27445

8. S-Adenosyl-L-Methionine:Phosphodimethylethanolamine N-Methyltransferase, EC 2.1.1.103
   Phosphodimethylethanolamine + S-Adenosyl-L-methionine ⇌ S-Adenosyl-L-homocysteine + choline phosphate(1-)  (cytosol)
   Genes: WP_000139113.1

9. S-Adenosyl-L-Methionine:Methylethanolamine Phosphate N-Methyltransferase, EC 2.1.1.103
   N-methylethanolaminium phosphate(1-) + S-Adenosyl-L-methionine ⇌ Phosphodimethylethanolamine + S-Adenosyl-L-homocysteine + 2 proton  (cytosol)
   Genes: WP_000139113.1

10. Phosphatidate Phosphatase, EC 3.1.3.4
   Water + sphingosine 1-phosphate(1-) → hydrogenphosphate + sphingosine(1+)  (cytosol)
   Genes: WP_001302045.1

11. Sialidase, Cytosol (Neu2)
   N-acetylneuraminosyl-D-galactosyl-N-acetyl-D-galactosaminyl-(N-acetylneuraminosyl)-D-galactosyl-D-glucosylceramide dianion + Water → N-acetylneuraminate + ganglioside GM1  (cytosol)
   Genes: WP_000871478.1

12. Serine C-Palmitoyltransferase, EC 2.3.1.50
   proton + Palmitoyl-CoA (n-C16:0CoA) + L-serine → (2S)-1-hydroxy-3-oxooctadecan-2-aminium + Carbon dioxide + Coenzyme A  (cytosol)
   Genes: WP_000184851.1

13. 3-Sn-Phosphatidate Phosphohydrolase Sphingolipid Metabolism, EC 3.1.3.4
   Water + (2S,3R)-2-azaniumyl-3-hydroxyoctadecyl phosphate → hydrogenphosphate + sphinganine(1+)  (cytosol)
   Genes: WP_001302045.1

Genes: WP_000871478.1, BD27_RS03625, WP_000177948.1, WP_001302045.1, BD27_RS27445, WP_000184851.1, WP_000461646.1, WP_000139113.1